GLYCOSYLPHOSPHATIDYLINOSITOL-ANCHOR BIOSYNTHESIS in an organism or community that the file does not name
Subsystem of reduced_model_ZeLa_P6_Bio144 (LewisLabUCSD/iCHO3K), a genome-scale metabolic model of an organism or community that the file does not name. It holds 6 reactions and 6 genes.

1. GlcN-acylPI mannosyltransferase, endoplasmic reticulum (GPIMTer)
   dolichyl phosphate d-mannose + glucosaminyl-acylphosphatidylinositol => H+ + dolichyl phosphate(2-) + mannosyl-glucosaminyl-acylphosphatidylinositiol (h2)  (endoplasmic reticulum)
   Genes: Pigm and Pigx

2. H2 mannosyltransferase, endoplasmic reticulum (H2MTer)
   dolichyl phosphate d-mannose + mannosyl-glucosaminyl-acylphosphatidylinositiol (h2) => H+ + dolichyl phosphate(2-) + dimannosyl-glucosaminyl-acylphosphatidylinositol (h3)  (endoplasmic reticulum)
   Genes: Pigv

3. H3 mannosyltransferase, endoplasmic reticulum (H3MTer)
   dolichyl phosphate d-mannose + dimannosyl-glucosaminyl-acylphosphatidylinositol (h3) => H+ + dolichyl phosphate(2-) + trimannosyl-glucosaminyl-acylphosphatidylinositol (h4)  (endoplasmic reticulum)
   Genes: Pigb

4. H5 mannosyltransferase, endoplasmic reticulum (H5MTer)
   dolichyl phosphate d-mannose + phosphoethanolaminyl-mannosyl-glucosylaminyl-acylphosphatidylinositol (h5) => H+ + dolichyl phosphate(2-) + (mannosyl),(phosphoethanolaminyl)-mannosyl-glucosylaminyl-acylphosphatidylinositol (b)  (endoplasmic reticulum)
   Genes: Pigv

5. B mannosyltransferase, endoplasmic reticulum (BMTer)
   dolichyl phosphate d-mannose + (mannosyl),(phosphoethanolaminyl)-mannosyl-glucosylaminyl-acylphosphatidylinositol (b) => H+ + dolichyl phosphate(2-) + (dimannosyl),(phosphoethanolaminyl)-mannosyl-glucosylaminyl-acylphosphatidylinositol (h6)  (endoplasmic reticulum)
   Genes: Pigb or Alg3

6. H7 mannosyltransferase, endoplasmic reticulum (H7MTer)
   dolichyl phosphate d-mannose + (phosphoethanolaminyl-dimannosyl),(phosphoethanolaminyl)-mannosyl-glucosaminyl-acylphosphatidylinositol (h7) => H+ + dolichyl phosphate(2-) + ({[(mannosyl),(phosphoethanolaminyl)]-dimannosyl},{phosphoethanolaminyl})-mannosyl-glucosaminyl-acylphosphatidylinositol (m4b)  (endoplasmic reticulum)
   Genes: Pigz